Phospholipid Biosynthesis CL(16:1(9Z)/16:1(9Z)/18:1(9Z)/16:0) (SMP0001561, PW001546)

Organism: Escherichia coli
Category: Metabolite Pathway / Metabolic

Reactions and transport
1. PS(16:0/18:1(9Z)) + Hydrogen Ion => Carbon dioxide + PE(16:0/18:1(9Z)); enzyme: Phosphatidylserine decarboxylase proenzyme (psd)
2. Dihydroxyacetone phosphate + Hydrogen Ion + NADPH => NADP + Glycerol 3-phosphate; enzyme: glycerol-3-phosphate dehydrogenase (aerobic) (gpsA); EC 1.1.1.94
3. Acyl carrier protein (acpP) + Glycerol 3-phosphate => Acyl carrier protein (acpP) + LPA(18:1(9Z)/0:0); enzyme: Glycerol-3-phosphate acyltransferase (plsB)
4. LPA(18:1(9Z)/0:0) + Stearoyl-CoA => Coenzyme A + DG(19:1(9Z)/18:1(9Z)/0:0); enzyme: 1-acyl-sn-glycerol-3-phosphate acyltransferase (plsC)
5. Cytidine triphosphate + Hydrogen Ion + DG(19:1(9Z)/18:1(9Z)/0:0) => CDP-DG(19:1(9Z)/18:1(9Z)) + Pyrophosphate; enzyme: Phosphatidate cytidylyltransferase (cdsA)
6. CDP-DG(19:1(9Z)/18:1(9Z)) + Glycerol 3-phosphate => Cytidine monophosphate + Hydrogen Ion + PGP(18:1(9Z)/18:1(9Z)); enzyme: CDP-diacylglycerol--glycerol-3-phosphate 3-phosphatidyltransferase (pgsA)
7. CDP-DG(19:1(9Z)/18:1(9Z)) + L-Serine => Cytidine monophosphate + Hydrogen Ion + PS(19:iso/18:1(9Z)); enzyme: CDP-diacylglycerol--serine O-phosphatidyltransferase (pssA)
8. Acyl carrier protein (acpP) + LPA(18:1(9Z)/0:0) => Acyl carrier protein (acpP) + DG(19:1(9Z)/18:1(9Z)/0:0); enzyme: 1-acyl-sn-glycerol-3-phosphate acyltransferase (plsC)
9. Octadecenoyl-CoA (N-C18:1CoA) + Glycerol 3-phosphate => Coenzyme A + LPA(18:1(9Z)/0:0); enzyme: Glycerol-3-phosphate acyltransferase (plsB)
10. PGP(16:1(9Z)/16:1(9Z)) + Water => PG(16:1(9Z)/16:1(9Z)) + Phosphate; enzyme: phosphatidylglycerophosphatase (pgpB, pgpA)
11. 2 PG(16:1(9Z)/16:1(9Z)) => Glycerol + CL(16:1(9Z)/16:1(9Z)/16:1(9Z)/16:1(9Z)); enzyme: cardiolipin synthase (clsB, clsA)
12. PG(16:1(9Z)/16:1(9Z)) + PE(16:0/18:1(9Z)) => Ethanolamine + CL(16:1(9Z)/16:1(9Z)/18:1(9Z)/16:0); enzyme: cardiolipin synthase c (clsC)

Linked pathways
glycolysis and pyruvate dehydrogenase (SMP00807)

Proteins
1-acyl-sn-glycerol-3-phosphate acyltransferase (plsC, P26647); Cardiolipin synthase (clsA, P0A6H8); Glycerol-3-phosphate dehydrogenase [NAD(P)+] (gpsA, P0A6S7); Phosphatidylglycerophosphatase A (pgpA, P18200); CDP-diacylglycerol--serine O-phosphatidyltransferase (pssA, P23830); Putative cardiolipin synthase ybhO (clsB, P0AA84); Acyl carrier protein (acpP, P0A6A8); Glycerol-3-phosphate acyltransferase (plsB, P0A7A7); CDP-diacylglycerol--glycerol-3-phosphate 3-phosphatidyltransferase (pgsA, P0ABF8); cardiolipin synthase c (clsC, P75919); Phosphatidate cytidylyltransferase (cdsA, P0ABG1); Phosphatidylserine decarboxylase proenzyme (psd, P0A8K1); Phosphatidylglycerophosphatase B (pgpB, P0A924)

Metabolites
CDP-DG(19:1(9Z)/18:1(9Z)); CL(16:1(9Z)/16:1(9Z)/16:1(9Z)/16:1(9Z)); CL(16:1(9Z)/16:1(9Z)/18:1(9Z)/16:0); Carbon dioxide; Coenzyme A; Cytidine monophosphate; Cytidine triphosphate; DG(19:1(9Z)/18:1(9Z)/0:0); Dihydroxyacetone phosphate; Ethanolamine; Glycerol; Glycerol 3-phosphate; Hydrogen Ion; L-Serine; LPA(18:1(9Z)/0:0); NADP; NADPH; Octadecenoyl-CoA (N-C18:1CoA); PE(16:0/18:1(9Z)); PG(16:1(9Z)/16:1(9Z)); PGP(16:1(9Z)/16:1(9Z)); PGP(18:1(9Z)/18:1(9Z)); PS(16:0/18:1(9Z)); PS(19:iso/18:1(9Z)); Phosphate; Pyrophosphate; Stearoyl-CoA; Water

Summary
Phospholipids are membrane components in E. coli. The major phospholipids of E. coli are phosphatidylethanolamine, phosphatidylglycerol, and cardiolipin. All phospholipids contain sn-glycerol-3-phosphate esterified with fatty acids at the sn-1 and sn-2 positions. The reaction starts from a glycerone phosphate (dihydroxyacetone phosphate) produced in glycolysis. The glycerone phosphate is transformed into an sn-glycerol 3-phosphate (glycerol 3 phosphate) by NADPH-driven glycerol-3-phosphate dehydrogenase. sn-Glycerol 3-phosphate is transformed to a 1-acyl-sn-glycerol 3-phosphate (lysophosphatidic acid). This can be achieved by an sn-glycerol-3-phosphate acyltransferase that interacts either with a long-chain acyl-CoA or with an acyl-[acp]. The 1-acyl-sn-glycerol 3-phosphate is transformed into a 1,2-diacyl-sn-glycerol 3-phosphate (phosphatidic acid) through a 1-acylglycerol-3-phosphate O-acyltransferase. This compound is then converted into a CPD-diacylglycerol through a CTP phosphatidate cytididyltransferase. CPD-diacylglycerol can be transformed either into an L-1-phosphatidylserine or an L-1-phosphatidylglycerol-phosphate through a phosphatidylserine synthase or a phosphatidylglycerophosphate synthase, respectively. The L-1-phosphatidylserine transforms into L-1-phosphatidylethanolamine through a phosphatidylserine decarboxylase. On the other hand, L-1-phosphatidylglycerol-phosphate gets transformed into an L-1-phosphatidyl-glycerol through a phosphatidylglycerophosphatase. These 2 products combine to produce a cardiolipin and an ethanolamine. The L-1 phosphatidyl-glycerol can also interact with cardiolipin synthase resulting in a glycerol and a cardiolipin.

References
PMID 26443744, PMID 8041620, PMID 9278503, PMID 16738553, PMID 10074094, PMID 6251087, PMID 6997313, PMID 1557036, PMID 2995358, PMID 2002065, PMID 9205837, PMID 3042771, PMID 7610040, PMID 3003065, PMID 8195097, PMID 9097040, PMID 2846511, PMID 8940025